Vitamin B6 metabolism in Campylobacter coli 1417
Subsystem of AGORA2 Campylobacter coli 1417, a genome-scale metabolic model of Campylobacter coli 1417, version 2.01. It holds 13 reactions and 13 genes.

1. Erythrose 4-phosphate dehydrogenase (E4PD), EC 1.2.1.72
   D-Erythrose 4-phosphate + Water + Nicotinamide adenine dinucleotide ⇌ 4-Phospho-D-erythronate + 2 proton + Nicotinamide adenine dinucleotide - reduced  (cytosol)
   Genes: 887293.3.735.peg
   MetaNetX MNXR1822

2. Erythronate 4-phosphate (4per) dehydrogenase (PERD), EC 1.1.1.290
   4-Phospho-D-erythronate + Nicotinamide adenine dinucleotide ⇌ proton + Nicotinamide adenine dinucleotide - reduced + 2-Oxo-3-hydroxy-4-phosphobutanoate  (cytosol)
   Genes: 887293.3.1113_4.peg
   MetaNetX MNXR4160

3. O-Phospho-4-hydroxy-L-threonine:2-oxoglutarate aminotransferase (OHPBAT), EC 2.6.1.52
   L-glutamate + 2-Oxo-3-hydroxy-4-phosphobutanoate ⇌ 2-Oxoglutarate + O-Phospho-4-hydroxy-L-threonine  (cytosol)
   Genes: 887293.3.994.peg
   MetaNetX MNXR32039

4. 4-Hydroxy-L-threonine synthase (4HTHRS), EC 4.2.3.1
   Water + O-Phospho-4-hydroxy-L-threonine → 4-Hydroxy-L-threonine + hydrogenphosphate  (cytosol)
   Genes: WP_002810524.1 or CCO37_RS05180
   MetaNetX MNXR239

5. NAD-dependent threonine 4-phosphate dehydrogenase (PHTHRDH), EC 1.1.1.262
   Nicotinamide adenine dinucleotide + O-Phospho-4-hydroxy-L-threonine ⇌ 2-Amino-3-oxo-4-phosphonooxybutyrate + proton + Nicotinamide adenine dinucleotide - reduced  (cytosol)
   Genes: 887293.3.401_6.peg
   MetaNetX MNXR85368

6. 4-hydroxythreonine-4-phosphate dehydrogenase (AMOPBHL), EC 1.1.1.262
   2-Amino-3-oxo-4-phosphonooxybutyrate + proton → 3-Amino-2-oxopropyl phosphate + Carbon dioxide  (cytosol)
   Genes: WP_002807146.1 or CCO37_RS07050
   MetaNetX MNXR85587

7. pyridoxine 5-phosphate synthase (PDX5PSYN), EC 2.6.99.2
   3-Amino-2-oxopropyl phosphate + 1-deoxy-D-xylulose 5-phosphate → 2 Water + proton + Pyridoxine 5-phosphate + hydrogenphosphate  (cytosol)
   Genes: 887293.3.400.peg
   MetaNetX MNXR8716

8. pyridoxine 5-phosphate oxidase (anaerboic (PDX5PO2), EC 1.4.3.5
   Nicotinamide adenine dinucleotide + Pyridoxine 5-phosphate → proton + Nicotinamide adenine dinucleotide - reduced + Pyridoxal 5-phosphate  (cytosol)

9. 4-(phosphonooxy)threonine:NAD oxidoreductase (POTOR)
   Nicotinamide adenine dinucleotide + O-Phospho-4-hydroxy-L-threonine ⇌ 3-Amino-2-oxopropyl phosphate + Carbon dioxide + Nicotinamide adenine dinucleotide - reduced  (cytosol)
   Genes: WP_002807146.1 or CCO37_RS07050

10. Pyridoxamine Kinase (PYDAMK), EC 2.7.1.35
   ATP + Pyridoxamine → ADP + proton + Pyridoxamine 5-phosphate  (cytosol)
   Genes: CCO37_RS05785 or thrB [WP_002778656.1]
   Rhea 25107; KEGG R02493; MetaNetX MNXR103357

11. Pyridoxamine 5-Phosphate Oxidase (PYAM5POr), EC 1.4.3.5
   Water + O2 + Pyridoxamine 5-phosphate → Hydrogen peroxide + Ammonium + Pyridoxal 5-phosphate  (cytosol)
   Genes: WP_002811577.1 or WP_002795130.1
   MetaNetX MNXR84084

12. Pyridoxal Kinase (PYDXK), EC 2.7.1.35
   ATP + Pyridoxal → ADP + proton + Pyridoxal 5-phosphate  (cytosol)
   Genes: CCO37_RS05785 or thrB [WP_002778656.1]
   Rhea 10227; KEGG R00174; MetaNetX MNXR103361

13. Pyridoxine Kinase (PYDXNK), EC 2.7.1.35
   ATP + Pyridoxine → ADP + proton + Pyridoxine 5-phosphate  (cytosol)
   Genes: thrB [WP_002778656.1] or CCO37_RS05785
   Rhea 25111; KEGG R01909; MetaNetX MNXR103362

Genes: WP_002810524.1, CCO37_RS05180, WP_002807146.1, CCO37_RS07050, 887293.3.735.peg, 887293.3.994.peg, 887293.3.400.peg, 887293.3.1113_4.peg, 887293.3.401_6.peg, WP_002811577.1, WP_002795130.1, CCO37_RS05785, thrB